Path2Models BMID000000140897: Peptidoglycan biosynthesis
Organism: Staphylococcus aureus subsp. aureus USA300_FPR3757
17 reactions and 14 genes.
The model assigns no subsystems; reactions are grouped by the KEGG pathway of their KEGG reaction, so a group may be only a fragment of its pathway. Arrows are two-way because the pipeline did not curate directions.

1. UDP-N-acetylmuramoyl-L-alanyl-D-glutamyl-meso-2,6-diaminoheptanedioate:D-alanyl-D-alanine ligase(ADP-forming) (MNXR5251_i), EC 6.3.2.10, 6.3.2.15
   H(+) + UDP-N-acetylmuramoyl-L-alanyl-D-glutamyl-6-carboxy-L-lysyl-D-alanyl-D-alanine + ADP + phosphate <=> UDP-N-acetylmuramoyl-L-alanyl-D-gamma-glutamyl-meso-2,6-diaminoheptanedioate(4-) + ATP + D-alanyl-D-alanine  (intracellular)
   Genes: SAUSA300_2038

2. D-alanine:D-alanine ligase (ADP-forming) (MNXR614_i), EC 6.3.2.4
   H(+) + D-alanyl-D-alanine + ADP + phosphate <=> 2 D-alanine zwitterion + ATP  (intracellular)
   Genes: SAUSA300_2039

3. UDP-N-acetylmuramoyl-L-alanyl-D-glutamyl-L-lysine:alanyl-D-alanine ligase (ADP-forming) (MNXR56012_i), EC 6.3.2.10
   H(+) + ADP + UDP-N-acetyl-alpha-D-muramoyl-L-alanyl-gamma-D-glutamyl-L-lysyl-D-alanyl-D-alanine + phosphate <=> ATP + D-alanyl-D-alanine + UDP-N-acetylmuramoyl-L-alanyl-D-gamma-glutamyl-L-lysine(3-)  (intracellular)
   Genes: SAUSA300_2038

4. UDP-N-acetylmuramoyl-L-alanyl-D-glutamate:L-lysine gamma-ligase (ADP-forming) (MNXR55972_i), EC 6.3.2.7
   H(+) + ADP + UDP-N-acetylmuramoyl-L-alanyl-D-gamma-glutamyl-L-lysine(3-) + phosphate <=> ATP + L-lysinium(1+) + UDP-N-acetylmuramoyl-L-alanyl-D-glutamate(4-)  (intracellular)
   Genes: SAUSA300_0919

5. UDP-N-acetylmuramoyl-L-alanine:D-glutamate ligase(ADP-forming) (MNXR5205_i), EC 6.3.2.9
   H(+) + ADP + phosphate + UDP-N-acetylmuramoyl-L-alanyl-D-glutamate(4-) <=> UDP-N-acetylmuramoyl-L-alaninate(3-) + ATP + D-glutamate  (intracellular)
   Genes: SAUSA300_1077

6. UDP-N-acetylmuramate:L-alanine ligase (ADP-forming) (MNXR55986_i), EC 6.3.2.8
   H(+) + UDP-N-acetylmuramoyl-L-alaninate(3-) + ADP + phosphate <=> ATP + L-alanine zwitterion + UDP-N-acetyl-alpha-D-muramate  (intracellular)
   Genes: SAUSA300_1686

7. UDP-N-acetylmuramate:NADP+ oxidoreductase (MNXR56251_i), EC 1.1.1.158
   H(+) + NADH(2-) + UDP-N-acetyl-3-O-(1-carboxylatovinyl)-alpha-D-glucosamine <=> UDP-N-acetyl-alpha-D-muramate + NAD(+)  (intracellular)
   Genes: SAUSA300_0722

8. UDP-N-acetylmuramate:NADP+ oxidoreductase (MNXR55988_i), EC 1.1.1.158
   H(+) + UDP-N-acetyl-3-O-(1-carboxylatovinyl)-alpha-D-glucosamine + NADPH <=> NADP(+) + UDP-N-acetyl-alpha-D-muramate  (intracellular)
   Genes: SAUSA300_0722

9. undecaprenyl-diphosphate phosphohydrolase (MNXR56541_i), EC 3.6.1.27
   H2O + Undecaprenyl diphosphate <=> H(+) + ditrans,octacis-undecaprenyl phosphate + phosphate  (intracellular)
   Genes: SAUSA300_0669

10. UDPMurAc(oyl-L-Ala-D-gamma-Glu-L-Lys-D-Ala-D-Ala):undecaprenyl-phosphate phospho-N-acetylmuramoyl-pentapeptide-transferase (MNXR59903_i), EC 2.7.8.13
   undecaprenyldiphosphonato-N-acetylmuramoyl-L-alanyl-D-gamma-glutamyl-L-lysyl-D-alanyl-D-alanine + UMP(2-) <=> UDP-N-acetyl-alpha-D-muramoyl-L-alanyl-gamma-D-glutamyl-L-lysyl-D-alanyl-D-alanine + ditrans,octacis-undecaprenyl phosphate  (intracellular)
   Genes: SAUSA300_1076

11. UDP-N-acetylmuramoyl-L-alanyl-gamma-D-glutamyl-meso-2,6-diaminopimeloyl-D-alanyl-D-alanine:undecaprenyl-phosphate phospho-N-acetylmuramoyl-pentapeptide-transferase (MNXR36199_i), EC 2.7.8.13
   UDP-N-acetylmuramoyl-L-alanyl-D-glutamyl-6-carboxy-L-lysyl-D-alanyl-D-alanine + ditrans,octacis-undecaprenyl phosphate <=> N-acetylmuramoyl-L-alanyl-D-glutamyl-meso-2,6-diaminopimelyl-D-alanyl-D-alanine-diphosphoundecaprenol + UMP(2-)  (intracellular)
   Genes: SAUSA300_1076

12. UDP-N-acetyl-D-glucosamine:undecaprenyl-diphospho-N-acetylmuramoyl-L-alanyl-gamma-D-glutamyl-meso-2,6-diaminopimeloyl-D-alanyl-D-alanine 4-beta-N-acetylglucosaminlytransferase (MNXR55985_i), EC 2.4.1.227
   H(+) + N-acetylmuramoyl-L-alanyl-D-glutamyl-meso-2,6-diaminopimelyl-D-alanyl-D-alanine-diphosphoundecaprenyl-N-acetylglucosamine + UDP <=> N-acetylmuramoyl-L-alanyl-D-glutamyl-meso-2,6-diaminopimelyl-D-alanyl-D-alanine-diphosphoundecaprenol + UDP-N-acetyl-alpha-D-glucosamine(2-)  (intracellular)
   Genes: SAUSA300_1311

13. Phosphoenolpyruvate:UDP-N-acetyl-D-glucosamine 1-carboxyvinyl-transferase (MNXR55980_i), EC 2.5.1.7
   UDP-N-acetyl-alpha-D-glucosamine(2-) + phosphoenolpyruvate <=> UDP-N-acetyl-3-O-(1-carboxylatovinyl)-alpha-D-glucosamine + phosphate  (intracellular)
   Genes: SAUSA300_2055 or SAUSA300_2078

14. UDP-N-acetyl-D-glucosamine:N-acetyl-alpha-D-muramyl(oyl-L-Ala-gamma-D-Glu-L-Lys-D-Ala-D-Ala)-diphosphoundecaprenol 4-beta-N-acetylglucosaminlytransferase (MNXR55984_i), EC 2.4.1.227
   H(+) + undecaprenyldiphosphonato-N-acetyl-(N-acetylglucosaminyl)muramoyl-L-alanyl-gamma-D-glutamyl-L-lysyl-D-alanyl-D-alanine + UDP <=> undecaprenyldiphosphonato-N-acetylmuramoyl-L-alanyl-D-gamma-glutamyl-L-lysyl-D-alanyl-D-alanine + UDP-N-acetyl-alpha-D-glucosamine(2-)  (intracellular)
   Genes: SAUSA300_1311

15. glycyl-tRNA:undecaprenyl-diphospho-N-acetylmuramoyl-(N-acetylglucosamine)-L-alanyl-D-isoglutaminyl-L-lysyl-D-alanyl-D-alanine N6-glycyltransferase (MNXR48868_i), EC 2.3.2.16
   undecaprenyldiphospho-N-acetyl-(N-acetylglucosaminyl)muramoyl-L-alanyl-D-isoglutaminyl-L-lysyl-D-alanyl-D-alanine + glycyl-tRNA(Gly) <=> undecaprenyldiphospho-N-acetyl-(N-acetylglucosaminyl)muramoyl-L-alanyl-D-isoglutaminyl-(glycyl)-L-lysyl-D-alanyl-D-alanine + tRNA(Gly)  (intracellular)
   Genes: SAUSA300_2214

16. glycyl-tRNA:undecaprenyl-diphospho-N-acetylmuramoyl-(N-acetylglucosamine)-L-alanyl-D-isoglutaminyl-L-lysyl-(glycyl)-D-alanyl-D-alanine glycyltransferase (MNXR48869_i), EC 2.3.2.17
   undecaprenyldiphospho-N-acetyl-(N-acetylglucosaminyl)muramoyl-L-alanyl-D-isoglutaminyl-(glycyl)-L-lysyl-D-alanyl-D-alanine + 2 glycyl-tRNA(Gly) <=> undecaprenyldiphospho-N-acetyl-(N-acetylglucosaminyl)muramoyl-L-alanyl-D-isoglutaminyl-(glycyl)3-L-lysyl-D-alanyl-D-alanine + 2 tRNA(Gly)  (intracellular)
   Genes: SAUSA300_1269

17. glycyl-tRNA:undecaprenyl-diphospho-N-acetylmuramoyl-(N-acetylglucosamine)-L-alanyl-D-isoglutaminyl-L-lysyl-(glycyl)3-D-alanyl-D-alanine glycyltransferase (MNXR48870_i), EC 2.3.2.18
   undecaprenyldiphospho-N-acetyl-(N-acetylglucosaminyl)muramoyl-L-alanyl-D-isoglutaminyl-(glycyl)3-L-lysyl-D-alanyl-D-alanine + 2 glycyl-tRNA(Gly) <=> undecaprenyldiphospho-N-acetyl-(N-acetylglucosaminyl)muramoyl-L-alanyl-D-isoglutaminyl-(glycyl)5-L-lysyl-D-alanyl-D-alanine + 2 tRNA(Gly)  (intracellular)
   Genes: SAUSA300_1270